humanGEM (SysBioChalmers/EnzymeConstrained_humanModels): Exchange/demand reactions (part 5 of 7)
Organism: Homo sapiens
1915 reactions and 22 genes.

reaction | equation | compartment | EC | gene rule | PMID
Exchange of LeuAlaArg | Leucyl-Alanyl-Arginine [extracellular] <=> Leucyl-Alanyl-Arginine [boundary] | several | - | - | -
Exchange of LeuAsnAsp | Leucyl-Asparaginyl-Aspartate [extracellular] <=> Leucyl-Asparaginyl-Aspartate [boundary] | several | - | - | -
Exchange of LeuAspLys | Leucyl-Aspartyl-Lysine [extracellular] <=> Leucyl-Aspartyl-Lysine [boundary] | several | - | - | -
Exchange of LeuLeuTrp | Leucyl-Leucyl-Tryptophan [extracellular] <=> Leucyl-Leucyl-Tryptophan [boundary] | several | - | - | -
Exchange of LeuPro | Leucyl-Proline [extracellular] <=> Leucyl-Proline [boundary] | several | - | - | -
Exchange of LeuProArg | Leucyl-Prolyl-Arginine [extracellular] <=> Leucyl-Prolyl-Arginine [boundary] | several | - | - | -
Exchange of LeuSerTrp | Leucyl-Seryl-Tryptophan [extracellular] <=> Leucyl-Seryl-Tryptophan [boundary] | several | - | - | -
Exchange of LeuTrp | Leucyl-Tryptophan [extracellular] <=> Leucyl-Tryptophan [boundary] | several | - | - | -
Exchange of LeuTrpArg | Leucyl-Tryptophanyl-Arginine [extracellular] <=> Leucyl-Tryptophanyl-Arginine [boundary] | several | - | - | -
Exchange of Leutyrtyr | Leucyl-Tyrosyl-Tyrosine [extracellular] <=> Leucyl-Tyrosyl-Tyrosine [boundary] | several | - | - | -
Exchange of LeuVal | Leucyl-Valine [extracellular] <=> Leucyl-Valine [boundary] | several | - | - | -
Exchange of LysArgLeu | Lysyl-Arginyl-Leucine [extracellular] <=> Lysyl-Arginyl-Leucine [boundary] | several | - | - | -
Exchange of LysCysHis | Lysyl-Cysteinyl-Histidine [extracellular] <=> Lysyl-Cysteinyl-Histidine [boundary] | several | - | - | -
Exchange of LysGlnPhe | Lysyl-Glutaminyl-Phenylalanine [extracellular] <=> Lysyl-Glutaminyl-Phenylalanine [boundary] | several | - | - | -
Exchange of LysGluGlu | Lysyl-Glutamyl-Glutamate [extracellular] <=> Lysyl-Glutamyl-Glutamate [boundary] | several | - | - | -
Exchange of LysLysLys | Lysyl-Lysyl-Lysine [extracellular] <=> Lysyl-Lysyl-Lysine [boundary] | several | - | - | -
Exchange of LysPheIle | Lysyl-Phenylalanyl-Isoleucine [extracellular] <=> Lysyl-Phenylalanyl-Isoleucine [boundary] | several | - | - | -
Exchange of LysTrpArg | Lysyl-Tryptophanyl-Arginine [extracellular] <=> Lysyl-Tryptophanyl-Arginine [boundary] | several | - | - | -
Exchange of LystyrIle | Lysyl-Tyrosyl-Isoleucine [extracellular] <=> Lysyl-Tyrosyl-Isoleucine [boundary] | several | - | - | -
Exchange of LysValPhe | Lysyl-Valyl-Phenylalanine [extracellular] <=> Lysyl-Valyl-Phenylalanine [boundary] | several | - | - | -
Exchange of LysValTrp | Lysyl-Valyl-Tryptophan [extracellular] <=> Lysyl-Valyl-Tryptophan [boundary] | several | - | - | -
Exchange of MetArgLeu | Methionyl-Arginyl-Leucine [extracellular] <=> Methionyl-Arginyl-Leucine [boundary] | several | - | - | -
Exchange of MetAsntyr | Methionyl-Asparaginyl-Tyrosine [extracellular] <=> Methionyl-Asparaginyl-Tyrosine [boundary] | several | - | - | -
Exchange of MetGlntyr | Methionyl-Glutaminyl-Tyrosine [extracellular] <=> Methionyl-Glutaminyl-Tyrosine [boundary] | several | - | - | -
Exchange of MetGlyArg | Methionyl-Glycyl-Arginine [extracellular] <=> Methionyl-Glycyl-Arginine [boundary] | several | - | - | -
Exchange of MetHisLys | Methionyl-Histidyl-Lysine [extracellular] <=> Methionyl-Histidyl-Lysine [boundary] | several | - | - | -
Exchange of MetMetIle | Methionyl-Methionyl-Isoleucine [extracellular] <=> Methionyl-Methionyl-Isoleucine [boundary] | several | - | - | -
Exchange of MetPheArg | Methionyl-Phenylalanyl-Arginine [extracellular] <=> Methionyl-Phenylalanyl-Arginine [boundary] | several | - | - | -
Exchange of MetTrpPhe | Methionyl-Tryptophanyl-Phenylalanine [extracellular] <=> Methionyl-Tryptophanyl-Phenylalanine [boundary] | several | - | - | -
Exchange of PheAsnMet | Phenylalanyl-Asparaginyl-Methionine [extracellular] <=> Phenylalanyl-Asparaginyl-Methionine [boundary] | several | - | - | -
Exchange of PheAsp | Phenylalanyl-Aspartate [extracellular] <=> Phenylalanyl-Aspartate [boundary] | several | - | - | -
Exchange of PheGlnPhe | Phenylalanyl-Glutaminyl-Phenylalanine [extracellular] <=> Phenylalanyl-Glutaminyl-Phenylalanine [boundary] | several | - | - | -
Exchange of PheLeu | Phenylalanyl-Leucine [extracellular] <=> Phenylalanyl-Leucine [boundary] | several | - | - | -
Exchange of PheLeuAsp | Phenylalanyl-Leucyl-Aspartate [extracellular] <=> Phenylalanyl-Leucyl-Aspartate [boundary] | several | - | - | -
Exchange of PheLeuHis | Phenylalanyl-Leucyl-Histidine [extracellular] <=> Phenylalanyl-Leucyl-Histidine [boundary] | several | - | - | -
Exchange of PheLysAla | Phenylalanyl-Lysyl-Alanine [extracellular] <=> Phenylalanyl-Lysyl-Alanine [boundary] | several | - | - | -
Exchange of PheLysPro | Phenylalanyl-Lysyl-Proline [extracellular] <=> Phenylalanyl-Lysyl-Proline [boundary] | several | - | - | -
Exchange of PhePhe | Phenylalanyl-Phenylalanine [extracellular] <=> Phenylalanyl-Phenylalanine [boundary] | several | - | - | -
Exchange of PhePheAsn | Phenylalanyl-Phenylalaninyl-Asparagine [extracellular] <=> Phenylalanyl-Phenylalaninyl-Asparagine [boundary] | several | - | - | -
Exchange of PhePheThr | Phenylalanyl-Phenylalaninyl-Threonine [extracellular] <=> Phenylalanyl-Phenylalaninyl-Threonine [boundary] | several | - | - | -
Exchange of PheProArg | Phenylalanyl-Prolyl-Arginine [extracellular] <=> Phenylalanyl-Prolyl-Arginine [boundary] | several | - | - | -
Exchange of PheSerTrp | Phenylalanyl-Seryl-Tryptophan [extracellular] <=> Phenylalanyl-Seryl-Tryptophan [boundary] | several | - | - | -
Exchange of PheThrLys | Phenylalanyl-Threonyl-Lysine [extracellular] <=> Phenylalanyl-Threonyl-Lysine [boundary] | several | - | - | -
Exchange of PheTrpLeu | Phenylalanyl-Tryptophanyl-Leucine [extracellular] <=> Phenylalanyl-Tryptophanyl-Leucine [boundary] | several | - | - | -
Exchange of Phetyr | Phenylalanyl-Tyrosine [extracellular] <=> Phenylalanyl-Tyrosine [boundary] | several | - | - | -
Exchange of PhetyrGln | Phenylalanyl-Tyrosinyl-Glutamine [extracellular] <=> Phenylalanyl-Tyrosinyl-Glutamine [boundary] | several | - | - | -
Exchange of PhetyrLys | Phenylalanyl-Tyrosinyl-Lysine [extracellular] <=> Phenylalanyl-Tyrosinyl-Lysine [boundary] | several | - | - | -
Exchange of ProArgAsp | Prolyl-Arginyl-Aspartate [extracellular] <=> Prolyl-Arginyl-Aspartate [boundary] | several | - | - | -
Exchange of ProArgCys | Prolyl-Arginyl-Cysteine [extracellular] <=> Prolyl-Arginyl-Cysteine [boundary] | several | - | - | -
Exchange of ProAsnCys | Prolyl-Asparaginyl-Cysteine [extracellular] <=> Prolyl-Asparaginyl-Cysteine [boundary] | several | - | - | -
Exchange of ProCys | Prolyl-Cysteine [extracellular] <=> Prolyl-Cysteine [boundary] | several | - | - | -
Exchange of ProGlnPro | Prolyl-Glutaminyl-Proline [extracellular] <=> Prolyl-Glutaminyl-Proline [boundary] | several | - | - | -
Exchange of ProGluLys | Prolyl-Glutamatsyl-Lysine [extracellular] <=> Prolyl-Glutamatsyl-Lysine [boundary] | several | - | - | -
Exchange of ProHis | Prolyl-Histidine [extracellular] <=> Prolyl-Histidine [boundary] | several | - | - | -
Exchange of ProHistyr | Prolyl-Histidyl-Tyrosine [extracellular] <=> Prolyl-Histidyl-Tyrosine [boundary] | several | - | - | -
Exchange of ProLeuArg | Prolyl-Leucyl-Arginine [extracellular] <=> Prolyl-Leucyl-Arginine [boundary] | several | - | - | -
Exchange of ProLysPro | Prolyl-Lysyl-Proline [extracellular] <=> Prolyl-Lysyl-Proline [boundary] | several | - | - | -
Exchange of ProPhe | Prolyl-Phenylalanine [extracellular] <=> Prolyl-Phenylalanine [boundary] | several | - | - | -
Exchange of ProProArg | Prolyl-Prolyl-Arginine [extracellular] <=> Prolyl-Prolyl-Arginine [boundary] | several | - | - | -
Exchange of ProProPro | Prolyl-Prolyl-Proline [extracellular] <=> Prolyl-Prolyl-Proline [boundary] | several | - | - | -
Exchange of ProTrpLys | Prolyl-Tryptophanyl-Lysine [extracellular] <=> Prolyl-Tryptophanyl-Lysine [boundary] | several | - | - | -
Exchange of ProTrpThr | Prolyl-Tryptophanyl-Threonine [extracellular] <=> Prolyl-Tryptophanyl-Threonine [boundary] | several | - | - | -
Exchange of ProValGln | Prolyl-Valyl-Glutamine [extracellular] <=> Prolyl-Valyl-Glutamine [boundary] | several | - | - | -
Exchange of SerArgAla | Seryl-Arginyl-Alanine [extracellular] <=> Seryl-Arginyl-Alanine [boundary] | several | - | - | -
Exchange of SerArgTrp | Seryl-Arginyl-Tryptophan [extracellular] <=> Seryl-Arginyl-Tryptophan [boundary] | several | - | - | -
Exchange of SerCysArg | Seryl-Cysteinyl-Arginine [extracellular] <=> Seryl-Cysteinyl-Arginine [boundary] | several | - | - | -
Exchange of SerGlyGlu | Seryl-Glycyl-Glutamate [extracellular] <=> Seryl-Glycyl-Glutamate [boundary] | several | - | - | -
Exchange of SerLysHis | Seryl-Lysyl-Histidine [extracellular] <=> Seryl-Lysyl-Histidine [boundary] | several | - | - | -
Exchange of SerPheLys | Seryl-Phenylalanyl-Lysine [extracellular] <=> Seryl-Phenylalanyl-Lysine [boundary] | several | - | - | -
Exchange of SerTrpHis | Seryl-Tryptophanyl-Histidine [extracellular] <=> Seryl-Tryptophanyl-Histidine [boundary] | several | - | - | -
Exchange of ThrArgtyr | Threonyl-Arginyl-Tyrosine [extracellular] <=> Threonyl-Arginyl-Tyrosine [boundary] | several | - | - | -
Exchange of ThrAsntyr | Threonyl-Asparaginyl-Tyrosine [extracellular] <=> Threonyl-Asparaginyl-Tyrosine [boundary] | several | - | - | -
Exchange of ThrGlnGlu | Threonyl-Glutaminyl-Glutamate [extracellular] <=> Threonyl-Glutaminyl-Glutamate [boundary] | several | - | - | -
Exchange of ThrGlntyr | Threonyl-Glutaminyl-Tyrosine [extracellular] <=> Threonyl-Glutaminyl-Tyrosine [boundary] | several | - | - | -
Exchange of ThrHisHis | Threonyl-Histidinyl-Histidine [extracellular] <=> Threonyl-Histidinyl-Histidine [boundary] | several | - | - | -
Exchange of ThrIleArg | Threonyl-Isoleucyl-Arginine [extracellular] <=> Threonyl-Isoleucyl-Arginine [boundary] | several | - | - | -
Exchange of ThrMetArg | Threonyl-Methionyl-Arginine [extracellular] <=> Threonyl-Methionyl-Arginine [boundary] | several | - | - | -
Exchange of ThrPheArg | Threonyl-Phenylalanyl-Arginine [extracellular] <=> Threonyl-Phenylalanyl-Arginine [boundary] | several | - | - | -
Exchange of ThrSerArg | Threonyl-Seryl-Arginine [extracellular] <=> Threonyl-Seryl-Arginine [boundary] | several | - | - | -
Exchange of ThrThrArg | Threonyl-Threonyl-Arginine [extracellular] <=> Threonyl-Threonyl-Arginine [boundary] | several | - | - | -
Exchange of ThrtyrMet | Threonyl-Tyrosyl-Methionine [extracellular] <=> Threonyl-Tyrosyl-Methionine [boundary] | several | - | - | -
Exchange of TrpAlaPro | Tryptophanyl-Alanyl-Proline [extracellular] <=> Tryptophanyl-Alanyl-Proline [boundary] | several | - | - | -
Exchange of TrpArgAla | Tryptophanyl-Arginyl-Alanine [extracellular] <=> Tryptophanyl-Arginyl-Alanine [boundary] | several | - | - | -
Exchange of TrpAspAsp | Tryptophanyl-Aspartyl-Aspartate [extracellular] <=> Tryptophanyl-Aspartyl-Aspartate [boundary] | several | - | - | -
Exchange of TrpGlnGln | Tryptophanyl-Glutaminyl-Glutamine [extracellular] <=> Tryptophanyl-Glutaminyl-Glutamine [boundary] | several | - | - | -
Exchange of TrpGluGly | Tryptophanyl-Glutamyl-Glycine [extracellular] <=> Tryptophanyl-Glutamyl-Glycine [boundary] | several | - | - | -
Exchange of TrpGluLeu | Tryptophanyl-Glutamyl-Leucine [extracellular] <=> Tryptophanyl-Glutamyl-Leucine [boundary] | several | - | - | -
Exchange of TrpGluPro | Tryptophanyl-Glutamyl-Proline [extracellular] <=> Tryptophanyl-Glutamyl-Proline [boundary] | several | - | - | -
Exchange of TrpGlutyr | Tryptophanyl-Glutamyl-Tyrosine [extracellular] <=> Tryptophanyl-Glutamyl-Tyrosine [boundary] | several | - | - | -
Exchange of TrpGlyLeu | Tryptophanyl-Glycyl-Leucine [extracellular] <=> Tryptophanyl-Glycyl-Leucine [boundary] | several | - | - | -
Exchange of TrpGlyPhe | Tryptophanyl-Glycyl-Phenylalanine [extracellular] <=> Tryptophanyl-Glycyl-Phenylalanine [boundary] | several | - | - | -
Exchange of TrpGlyVal | Tryptophanyl-Glycyl-Valine [extracellular] <=> Tryptophanyl-Glycyl-Valine [boundary] | several | - | - | -
Exchange of TrpHisMet | Tryptophanyl-Histidyl-Methionine [extracellular] <=> Tryptophanyl-Histidyl-Methionine [boundary] | several | - | - | -
Exchange of TrpIleLys | Tryptophanyl-Isoleucyl-Lysine [extracellular] <=> Tryptophanyl-Isoleucyl-Lysine [boundary] | several | - | - | -
Exchange of TrpIleTrp | Tryptophanyl-Isoleucyl-Tryptophan [extracellular] <=> Tryptophanyl-Isoleucyl-Tryptophan [boundary] | several | - | - | -
Exchange of TrpLeuVal | Tryptophanyl-Leucyl-Valine [extracellular] <=> Tryptophanyl-Leucyl-Valine [boundary] | several | - | - | -
Exchange of TrpLys | Tryptophanyl-Lysine [extracellular] <=> Tryptophanyl-Lysine [boundary] | several | - | - | -
Exchange of TrpMetArg | Tryptophanyl-Methionyl-Arginine [extracellular] <=> Tryptophanyl-Methionyl-Arginine [boundary] | several | - | - | -
Exchange of TrpMetVal | Tryptophanyl-Methionyl-Valine [extracellular] <=> Tryptophanyl-Methionyl-Valine [boundary] | several | - | - | -
Exchange of TrpPhe | Tryptophanyl-Phenylalanine [extracellular] <=> Tryptophanyl-Phenylalanine [boundary] | several | - | - | -
Exchange of TrpProGly | Tryptophanyl-Prolyl-Glycine [extracellular] <=> Tryptophanyl-Prolyl-Glycine [boundary] | several | - | - | -
Exchange of TrpProLeu | Tryptophanyl-Prolyl-Leucine [extracellular] <=> Tryptophanyl-Prolyl-Leucine [boundary] | several | - | - | -
Exchange of TrpProVal | Tryptophanyl-Prolyl-Valine [extracellular] <=> Tryptophanyl-Prolyl-Valine [boundary] | several | - | - | -
Exchange of TrpSertyr | Tryptophanyl-Seryl-Tyrosine [extracellular] <=> Tryptophanyl-Seryl-Tyrosine [boundary] | several | - | - | -
Exchange of TrpThrGlu | Tryptophanyl-Threonyl-Glutamate [extracellular] <=> Tryptophanyl-Threonyl-Glutamate [boundary] | several | - | - | -
Exchange of TrpThrIle | Tryptophanyl-Threonyl-Isoleucine [extracellular] <=> Tryptophanyl-Threonyl-Isoleucine [boundary] | several | - | - | -
Exchange of TrpThrtyr | Tryptophanyl-Threonyl-Tyrosine [extracellular] <=> Tryptophanyl-Threonyl-Tyrosine [boundary] | several | - | - | -
Exchange of TrptyrGln | Tryptophanyl-Tyrosyl-Glutamine [extracellular] <=> Tryptophanyl-Tyrosyl-Glutamine [boundary] | several | - | - | -
Exchange of Trptyrtyr | Tryptophanyl-Tyrosyl-Tyrosine [extracellular] <=> Tryptophanyl-Tyrosyl-Tyrosine [boundary] | several | - | - | -
Exchange of TrpValAsp | Tryptophanyl-Valyl-Aspartate [extracellular] <=> Tryptophanyl-Valyl-Aspartate [boundary] | several | - | - | -
Exchange of TyrAla | Tyrosyl-Alanine [extracellular] <=> Tyrosyl-Alanine [boundary] | several | - | - | -
Exchange of TyrAlaPhe | Tyrosyl-Alaninyl-Phenylalanine [extracellular] <=> Tyrosyl-Alaninyl-Phenylalanine [boundary] | several | - | - | -
Exchange of TyrArgGlu | Tyrosyl-Arginyl-Glutamate [extracellular] <=> Tyrosyl-Arginyl-Glutamate [boundary] | several | - | - | -
Exchange of TyrArgSer | Tyrosyl-Arginyl-Serine [extracellular] <=> Tyrosyl-Arginyl-Serine [boundary] | several | - | - | -
Exchange of TyrAspArg | Tyrosyl-Aspartyl-Arginine [extracellular] <=> Tyrosyl-Aspartyl-Arginine [boundary] | several | - | - | -
Exchange of TyrCysGly | Tyrosyl-Cysteinyl-Glycine [extracellular] <=> Tyrosyl-Cysteinyl-Glycine [boundary] | several | - | - | -
Exchange of TyrCysThr | Tyrosyl-Cysteinyl-Threonine [extracellular] <=> Tyrosyl-Cysteinyl-Threonine [boundary] | several | - | - | -
Exchange of TyrGlu | Tyrosyl-Glutamate [extracellular] <=> Tyrosyl-Glutamate [boundary] | several | - | - | -
Exchange of TyrLeuArg | Tyrosyl-Leucyl-Arginine [extracellular] <=> Tyrosyl-Leucyl-Arginine [boundary] | several | - | - | -
Exchange of TyrPhetyr | Tyrosyl-Phenylalanyl-Tyrosine [extracellular] <=> Tyrosyl-Phenylalanyl-Tyrosine [boundary] | several | - | - | -
Exchange of TyrThr | Tyrosyl-Threonine [extracellular] <=> Tyrosyl-Threonine [boundary] | several | - | - | -
Exchange of TyrTrpPhe | Tyrosyl-Tryptophanyl-Phenylalanine [extracellular] <=> Tyrosyl-Tryptophanyl-Phenylalanine [boundary] | several | - | - | -
Exchange of Tyrtyr | Tyrosyl-Tyrosine [extracellular] <=> Tyrosyl-Tyrosine [boundary] | several | - | - | -
Exchange of TyrValMet | Tyrosyl-Valyl-Methionine [extracellular] <=> Tyrosyl-Valyl-Methionine [boundary] | several | - | - | -
Exchange of ValArgGly | Valyl-Arginyl-Glycine [extracellular] <=> Valyl-Arginyl-Glycine [boundary] | several | - | - | -
Exchange of ValHisAsn | Valyl-Histidyl-Asparagine [extracellular] <=> Valyl-Histidyl-Asparagine [boundary] | several | - | - | -
Exchange of ValLeuPhe | Valyl-Leucyl-Phenylalanine [extracellular] <=> Valyl-Leucyl-Phenylalanine [boundary] | several | - | - | -
Exchange of ValLystyr | Valyl-Lysyl-Tyrosine [extracellular] <=> Valyl-Lysyl-Tyrosine [boundary] | several | - | - | -
Exchange of ValPheArg | Valyl-Phenylalanyl-Arginine [extracellular] <=> Valyl-Phenylalanyl-Arginine [boundary] | several | - | - | -
Exchange of ValProTrp | Valyl-Prolyl-Tryptophan [extracellular] <=> Valyl-Prolyl-Tryptophan [boundary] | several | - | - | -
Exchange of ValSerArg | Valyl-Seryl-Arginine [extracellular] <=> Valyl-Seryl-Arginine [boundary] | several | - | - | -
Exchange of ValTrpPhe | Valyl-Tryptophanyl-Phenylalanine [extracellular] <=> Valyl-Tryptophanyl-Phenylalanine [boundary] | several | - | - | -
Exchange of ValTrpVal | Valyl-Tryptophanyl-Valine [extracellular] <=> Valyl-Tryptophanyl-Valine [boundary] | several | - | - | -
Exchange of ValVal | Valyl-Valine [extracellular] <=> Valyl-Valine [boundary] | several | - | - | -
Exchange of TrpGlyAsp | Tryptophanyl-Glycyl-Aspartate [extracellular] <=> Tryptophanyl-Glycyl-Aspartate [boundary] | several | - | - | -
Exchange of Sphingomyelin | SM pool [extracellular] <=> SM pool [boundary] | several | - | - | -
Exchange of Hexanoate (N-C6:0) | Hexanoate (N-C6:0) [extracellular] <=> Hexanoate (N-C6:0) [boundary] | several | - | - | -
Exchange of Homocystine | L-Homocystine [extracellular] <=> L-Homocystine [boundary] | several | - | - | -
Demand for Phosphatidylethanolamine | PE-LD pool [cytosol] => PE-LD pool [boundary] | several | - | - | - Closed in the default model.
Demand for Adenosine-5'-Diphosphate-D-Ribose 2-Phosphate | ADP-ribose-2-phosphate [cytosol] => ADP-ribose-2-phosphate [boundary] | several | - | - | - Closed in the default model.
Demand for 2-Oxoglutarate | AKG [cytosol] => AKG [boundary] | several | - | - | - Closed in the default model.
Demand for Band Membrane Protein (Methylated, Universal, Erythrocyte -> 2.1,3,4.1) | Band Membrane Protein (Methylated, Universal, Erythrocyte -> 2.1,3,4.1) [cytosol] => Band Membrane Protein (Methylated, Universal, Erythrocyte -> 2.1,3,4.1) [boundary] | several | - | - | - Closed in the default model.
Demand for Formate | formate [cytosol] => formate [boundary] | several | - | - | - Closed in the default model.
Demand for 1D-Myo-Inositol 1,3,4,5-Tetrakisphosphate | 1D-myo-inositol-1,3,4,5-tetrakisphosphate [cytosol] => 1D-myo-inositol-1,3,4,5-tetrakisphosphate [boundary] | several | - | - | - Closed in the default model.
Demand for 1D-Myo-Inositol 1,3,4-Trisphosphate | 1D-myo-inositol-1,3,4-trisphosphate [cytosol] => 1D-myo-inositol-1,3,4-trisphosphate [boundary] | several | - | - | - Closed in the default model.
Demand for 1D-Myo-Inositol 1,4,5-Trisphosphate | D-myo-inositol-1,4,5-trisphosphate [cytosol] => D-myo-inositol-1,4,5-trisphosphate [boundary] | several | - | - | - Closed in the default model.
Demand for (1R,2R,3R,4R,5R,6S)-2,3,5,6-Tetrahydroxy-4-(Phosphonatooxy)Cyclohexyl Phosphate | 1D-myo-inositol-1,4-bisphosphate [cytosol] => 1D-myo-inositol-1,4-bisphosphate [boundary] | several | - | - | - Closed in the default model.
Demand for Phosphatidylcholine | PC-LD pool [cytosol] => PC-LD pool [boundary] | several | - | - | - Closed in the default model.
Sink for Band Protein, Cytosolic | Band Membrane Protein (Universal, Erythrocyte --> 2.1,3,4.1) [cytosol] => Band Membrane Protein (Universal, Erythrocyte --> 2.1,3,4.1) [boundary] | several | - | - | - Closed in the default model.
Exchange of Core 4 (Mucin O-Glycan) | core 4 [extracellular] <=> core 4 [boundary] | several | - | - | -
Exchange of F1Alpha (Mucin O-Glycan) | F1alpha [extracellular] <=> F1alpha [boundary] | several | - | - | -
Exchange of Galactosamine | D-Galactosamine [extracellular] <=> D-Galactosamine [boundary] | several | - | - | -
Exchange of gncore 1 (Mucin O-Glycan) | glcnac-alpha-1,4-core 1 [extracellular] <=> glcnac-alpha-1,4-core 1 [boundary] | several | - | - | -
Exchange of Menaquinone 10 | Menaquinone-10 [extracellular] <=> Menaquinone-10 [boundary] | several | - | - | -
Exchange of Menaquinone 11 | Menaquinone-11 [extracellular] <=> Menaquinone-11 [boundary] | several | - | - | -
Exchange of Menaquinone 7 | Menaquinone-7 [extracellular] <=> Menaquinone-7 [boundary] | several | - | - | -
Exchange of Menaquinone 9 | Menaquinone-9 [extracellular] <=> Menaquinone-9 [boundary] | several | - | - | -
Exchange of De-Fuc Form of Pa6 (W/O Peptide Linkage) | de-Fuc form of PA6 (wo peptide linkage) [extracellular] <=> de-Fuc form of PA6 (wo peptide linkage) [boundary] | several | - | - | -
Exchange of Lipoamide | lipoamide [extracellular] <=> lipoamide [boundary] | several | - | - | -
Exchange of N-Acetylgalactosamine | N-acetylgalactosamine [extracellular] <=> N-acetylgalactosamine [boundary] | several | - | - | -
Exchange of N-Acetylneuraminate | N-acetylneuraminate [extracellular] <=> N-acetylneuraminate [boundary] | several | - | - | -
Exchange of Phosphocreatine | creatine-phosphate [extracellular] <=> creatine-phosphate [boundary] | several | - | - | -
Exchange of Cis-Aconitate | cis-aconitate [extracellular] <=> cis-aconitate [boundary] | several | - | - | -
Exchange of Azelaic Acid | azelaic acid [extracellular] <=> azelaic acid [boundary] | several | - | - | -
Exchange of Phosphatidate | phosphatidate-LD-TAG pool [extracellular] <=> phosphatidate-LD-TAG pool [boundary] | several | - | - | -
Exchange of O-Methylhippurate | O-methylhippurate [extracellular] <=> O-methylhippurate [boundary] | several | - | - | -
Demand for Menaquinone-10 | Menaquinone-10 [cytosol] => Menaquinone-10 [boundary] | several | - | - | - Closed in the default model.
Demand for Menaquinone-11 | Menaquinone-11 [cytosol] => Menaquinone-11 [boundary] | several | - | - | - Closed in the default model.
Demand for Menaquinone-7 | Menaquinone-7 [cytosol] => Menaquinone-7 [boundary] | several | - | - | - Closed in the default model.
Demand for Menaquinone-8 | Menaquinone-8 [cytosol] => Menaquinone-8 [boundary] | several | - | - | - Closed in the default model.
Exchange of Menaquinone 8 | Menaquinone-8 [extracellular] <=> Menaquinone-8 [boundary] | several | - | - | -
Demand for Menaquinone-9 | Menaquinone-9 [cytosol] => Menaquinone-9 [boundary] | several | - | - | - Closed in the default model.
Demand for D-Galactosamine | D-Galactosamine [cytosol] => D-Galactosamine [boundary] | several | - | - | - Closed in the default model.
Demand for N-Acetylmethionine | N-acetylmethionine [cytosol] => N-acetylmethionine [boundary] | several | - | - | - Closed in the default model.
sink_11_cis_retfa[c] | fatty acid-retinol pool [cytosol] => fatty acid-retinol pool [boundary] | several | - | - | - Closed in the default model.
sink_25hvitd2[c] | 25-hydroxyvitamin D2 [cytosol] => 25-hydroxyvitamin D2 [boundary] | several | - | - | - Closed in the default model.
sink_9_cis_retfa[c] | Fatty Acid 9-Cis-Retinol [cytosol] => Fatty Acid 9-Cis-Retinol [boundary] | several | - | - | - Closed in the default model.
Sink for Chenodeoxycholate | Chenodeoxycholate [cytosol] => Chenodeoxycholate [boundary] | several | - | - | - Closed in the default model.
Sink for Lithocholate | lithocholate [cytosol] => lithocholate [boundary] | several | - | - | - Closed in the default model.
Sink for Taurolithocholate | taurolithocholate [cytosol] => taurolithocholate [boundary] | several | - | - | - Closed in the default model.
Sink for Glycolithocholate | glycolithocholate [cytosol] => glycolithocholate [boundary] | several | - | - | - Closed in the default model.
Sink for Ursodeoxycholate | ursodeoxycholate [cytosol] => ursodeoxycholate [boundary] | several | - | - | - Closed in the default model.
Sink for Tauroursodeoxycholate | tauroursodeoxycholate [cytosol] => tauroursodeoxycholate [boundary] | several | - | - | - Closed in the default model.
Sink for Glycoursodeoxycholate | glycoursodeoxycholate [cytosol] => glycoursodeoxycholate [boundary] | several | - | - | - Closed in the default model.
Sink for Sulfoglycolithocholate | sulfoglycolithocholate [cytosol] => sulfoglycolithocholate [boundary] | several | - | - | - Closed in the default model.
Sink for Sulfotaurolithocholate | sulfotaurolithocholate [cytosol] => sulfotaurolithocholate [boundary] | several | - | - | - Closed in the default model.
Sink for Sulfochenodeoxycholate | sulfochenodeoxycholate [cytosol] => sulfochenodeoxycholate [boundary] | several | - | - | - Closed in the default model.
Sink for Tyr-194 Of Apo-Glycogenin Protein (Primer For Glycogen Synthesis) | Tyr-194 Of Apo-Glycogenin Protein (Primer For Glycogen Synthesis) [cytosol] => Tyr-194 Of Apo-Glycogenin Protein (Primer For Glycogen Synthesis) [boundary] | several | - | - | - Closed in the default model.
sink_avite1[c] | alpha-tocopherol [cytosol] => alpha-tocopherol [boundary] | several | - | - | - Closed in the default model.
sink_btn[c] | biotin [cytosol] => biotin [boundary] | several | - | - | - Closed in the default model.
sink_c226coa[c] | (4Z,7Z,10Z,13Z,16Z,19Z)-docosahexaenoyl-CoA [cytosol] => (4Z,7Z,10Z,13Z,16Z,19Z)-docosahexaenoyl-CoA [boundary] | several | - | - | - Closed in the default model.
sink_chol[c] | choline [cytosol] => choline [boundary] | several | - | - | - Closed in the default model.
Sink for Cholate | cholate [cytosol] => cholate [boundary] | several | - | - | - Closed in the default model.
sink_coa[c] | CoA [cytosol] => CoA [boundary] | several | - | - | - Closed in the default model.
Sink for Cervonic Acid, C22:6 N-3 | DHA [cytosol] => DHA [boundary] | several | - | - | - Closed in the default model.
Sink for Glycochenodeoxycholate | glycochenodeoxycholate [cytosol] => glycochenodeoxycholate [boundary] | several | - | - | - Closed in the default model.
sink_doco13ecoa[c] | 13-Docosenoyl Coenzyme A [cytosol] => 13-Docosenoyl Coenzyme A [boundary] | several | - | - | - Closed in the default model.
sink_fad[c] | FAD [cytosol] => FAD [boundary] | several | - | - | - Closed in the default model.
sink_fe3[c] | Fe3+ [cytosol] => Fe3+ [boundary] | several | - | - | - Closed in the default model.
Sink for Glycocholate | glycocholate [cytosol] => glycocholate [boundary] | several | - | - | - Closed in the default model.
Sink for Beta Glucan-Glycocholate Complex | Beta Glucan-Glycocholate Complex [cytosol] => Beta Glucan-Glycocholate Complex [boundary] | several | - | - | - Closed in the default model.
sink_glygn2[c] | glycogenin G4G7 [cytosol] => glycogenin G4G7 [boundary] | several | - | - | - Closed in the default model.
sink_hdca[c] | palmitate [cytosol] => palmitate [boundary] | several | - | - | - Closed in the default model.
sink_lnlc[c] | linoleate [cytosol] => linoleate [boundary] | several | - | - | - Closed in the default model.
sink_lnlccoa[c] | linoleoyl-CoA [cytosol] => linoleoyl-CoA [boundary] | several | - | - | - Closed in the default model.
sink_lnlncacoa[c] | linolenoyl-CoA [cytosol] => linolenoyl-CoA [boundary] | several | - | - | - Closed in the default model.
sink_lnlncgcoa[c] | gamma-linolenoyl-CoA [cytosol] => gamma-linolenoyl-CoA [boundary] | several | - | - | - Closed in the default model.
sink_nad[c] | NAD+ [cytosol] => NAD+ [boundary] | several | - | - | - Closed in the default model.
sink_nadp[c] | NADP+ [cytosol] => NADP+ [boundary] | several | - | - | - Closed in the default model.
sink_odecoa[c] | oleoyl-CoA [cytosol] => oleoyl-CoA [boundary] | several | - | - | - Closed in the default model.
sink_phyQ[c] | phylloquinone [cytosol] => phylloquinone [boundary] | several | - | - | - Closed in the default model.
sink_pmtcoa[c] | palmitoyl-CoA [cytosol] => palmitoyl-CoA [boundary] | several | - | - | - Closed in the default model.
sink_pydam[c] | pyridoxamine [cytosol] => pyridoxamine [boundary] | several | - | - | - Closed in the default model.
sink_pydx[c] | pyridoxal [cytosol] => pyridoxal [boundary] | several | - | - | - Closed in the default model.
sink_pydxn[c] | pyridoxine [cytosol] => pyridoxine [boundary] | several | - | - | - Closed in the default model.
sink_retfa[c] | Fatty Acid Retinol [cytosol] => Fatty Acid Retinol [boundary] | several | - | - | - Closed in the default model.
sink_retinol[c] | retinol [cytosol] => retinol [boundary] | several | - | - | - Closed in the default model.
sink_stcoa[c] | stearoyl-CoA [cytosol] => stearoyl-CoA [boundary] | several | - | - | - Closed in the default model.
sink_tag_hs[c] | TAG-VLDL pool [cytosol] => TAG-VLDL pool [boundary] | several | - | - | - Closed in the default model.
Sink for Taurocholate | taurocholate [cytosol] => taurocholate [boundary] | several | - | - | - Closed in the default model.
Sink for Taurochenodeoxycholate | taurochenodeoxycholate [cytosol] => taurochenodeoxycholate [boundary] | several | - | - | - Closed in the default model.
Sink for Taurodeoxycholic Acid | taurodeoxycholate [cytosol] => taurodeoxycholate [boundary] | several | - | - | - Closed in the default model.
sink_thf[c] | THF [cytosol] => THF [boundary] | several | - | - | - Closed in the default model.
sink_thmpp[c] | thiamin-PP [cytosol] => thiamin-PP [boundary] | several | - | - | - Closed in the default model.
sink_thmtp[c] | thiamin-PPP [cytosol] => thiamin-PPP [boundary] | several | - | - | - Closed in the default model.
sink_tmndnc[c] | EPA [cytosol] => EPA [boundary] | several | - | - | - Closed in the default model.
sink_tmndnccoa[c] | (5Z,8Z,11Z,14Z,17Z)-eicosapentaenoyl-CoA [cytosol] => (5Z,8Z,11Z,14Z,17Z)-eicosapentaenoyl-CoA [boundary] | several | - | - | - Closed in the default model.
sink_vitd3[c] | vitamin D3 [cytosol] => vitamin D3 [boundary] | several | - | - | - Closed in the default model.
Exchange of Phosphorylase-Limit Dextrin | glycogenin G4G4 [extracellular] <=> glycogenin G4G4 [boundary] | several | - | - | -
Exchange of 3Alpha, 7Alpha-Dihydroxy-5Beta-Cholestanate | 3alpha,7alpha-dihydroxy-5beta-cholestanate [extracellular] <=> 3alpha,7alpha-dihydroxy-5beta-cholestanate [boundary] | several | - | - | -
Sink for 3Alpha, 7Alpha-Dihydroxy-5Beta-Cholestanate | 3alpha,7alpha-dihydroxy-5beta-cholestanate [cytosol] => 3alpha,7alpha-dihydroxy-5beta-cholestanate [boundary] | several | - | - | - Closed in the default model.
Exchange of 3Alpha, 7Alpha, 12Alpha-Trihydroxy-5Beta-Cholestanoate | 3alpha,7alpha,12alpha-trihydroxy-5beta-cholestanate [extracellular] <=> 3alpha,7alpha,12alpha-trihydroxy-5beta-cholestanate [boundary] | several | - | - | -
Sink for 3Alpha, 7Alpha, 12Alpha-Trihydroxy-5Beta-Cholestanoate | 3alpha,7alpha,12alpha-trihydroxy-5beta-cholestanate [cytosol] => 3alpha,7alpha,12alpha-trihydroxy-5beta-cholestanate [boundary] | several | - | - | - Closed in the default model.
Exchange of 5Beta-Cholestane-3Alpha, 7Alpha, 26-Triol | 5beta-cholestane-3alpha,7alpha,26-triol [extracellular] <=> 5beta-cholestane-3alpha,7alpha,26-triol [boundary] | several | - | - | -
Sink for 5Beta-Cholestane-3Alpha, 7Alpha, 26-Triol | 5beta-cholestane-3alpha,7alpha,26-triol [cytosol] => 5beta-cholestane-3alpha,7alpha,26-triol [boundary] | several | - | - | - Closed in the default model.
Exchange of 7Alpha-Hydroxycholest-4-En-3-One | 7alpha-hydroxycholest-4-en-3-one [extracellular] <=> 7alpha-hydroxycholest-4-en-3-one [boundary] | several | - | - | -
Sink for 7Alpha-Hydroxycholest-4-En-3-One | 7alpha-hydroxycholest-4-en-3-one [cytosol] => 7alpha-hydroxycholest-4-en-3-one [boundary] | several | - | - | - Closed in the default model.
Exchange of 7Alpha, 12Alpha-Dihydroxycholest-4-En-3-One | 7alpha,12alpha-dihydroxycholest-4-en-3-one [extracellular] <=> 7alpha,12alpha-dihydroxycholest-4-en-3-one [boundary] | several | - | - | -
Sink for 7Alpha, 12Alpha-Dihydroxycholest-4-En-3-One | 7alpha,12alpha-dihydroxycholest-4-en-3-one [cytosol] => 7alpha,12alpha-dihydroxycholest-4-en-3-one [boundary] | several | - | - | - Closed in the default model.
Exchange of 7-Ketolithocholate | 7-Ketolithocholate [extracellular] <=> 7-Ketolithocholate [boundary] | several | - | - | -
Sink for 7-Ketolithocholate | 7-Ketolithocholate [cytosol] => 7-Ketolithocholate [boundary] | several | - | - | - Closed in the default model.
Sink for Deoxycholate | 3alpha,12alpha-dihydroxy-5beta-cholanate [cytosol] => 3alpha,12alpha-dihydroxy-5beta-cholanate [boundary] | several | - | - | - Closed in the default model.
Sink for Cholestane-3, 7, 12, 24, 25-Pentol | 5beta-cholestane-3alpha,7alpha,12alpha,24s,25-pentol [cytosol] => 5beta-cholestane-3alpha,7alpha,12alpha,24s,25-pentol [boundary] | several | - | - | - Closed in the default model.
Exchange of 2-Oxobutanoate | 2-oxobutyrate [extracellular] <=> 2-oxobutyrate [boundary] | several | - | - | -
Exchange of Glutarate | Glutarate [extracellular] <=> Glutarate [boundary] | several | - | - | -
Exchange of D-Gluconate | D-gluconic acid [extracellular] <=> D-gluconic acid [boundary] | several | - | - | -
Exchange of Fumarate | fumarate [extracellular] <=> fumarate [boundary] | several | - | - | -
Exchange of Glycylleucine | Glycylleucine [extracellular] <=> Glycylleucine [boundary] | several | - | - | -
Exchange of Glycylphenylalaine | Glycyl-Phenylalanine [extracellular] <=> Glycyl-Phenylalanine [boundary] | several | - | - | -
Exchange of Glypro | Glycylproline [extracellular] <=> Glycylproline [boundary] | several | - | - | -
Exchange of L-Malate | malate [extracellular] <=> malate [boundary] | several | - | - | -
Exchange of Ppi | PPi [extracellular] <=> PPi [boundary] | several | - | - | -
Exchange of Indole-3-Acetate | indoleacetate [extracellular] <=> indoleacetate [boundary] | several | - | - | -
Exchange of Ammonia | NH4+ [extracellular] <=> NH4+ [boundary] | several | - | - | -
Exchange of Galactitol | galactitol [extracellular] <=> galactitol [boundary] | several | - | - | -
Exchange of Glcr | D-glucarate [extracellular] <=> D-glucarate [boundary] | several | - | - | -
Exchange of D-Glucuronate | glucuronate [extracellular] <=> glucuronate [boundary] | several | - | - | -
Exchange of Maltohexaose | Maltohexaose [extracellular] <=> Maltohexaose [boundary] | several | - | - | -
Exchange of 1, 4-Butanediammonium | putrescine [extracellular] <=> putrescine [boundary] | several | - | - | -
Exchange of Spermidine | spermidine [extracellular] <=> spermidine [boundary] | several | - | - | -
Exchange of Xanthine | xanthine [extracellular] <=> xanthine [boundary] | several | - | - | -
Exchange of 4-Hydroxybenzoate | 4-hydroxybenzoate [extracellular] <=> 4-hydroxybenzoate [boundary] | several | - | - | -
Exchange of 34Dhpha | 3,4-dihydroxyphenylacetate [extracellular] <=> 3,4-dihydroxyphenylacetate [boundary] | several | - | - | -
Exchange of Indole | Indole [extracellular] <=> Indole [boundary] | several | - | - | -
Exchange of Methanethiol | Methanethiol [extracellular] <=> Methanethiol [boundary] | several | - | - | -
Exchange of Phenylpyruvate | phenylpyruvate [extracellular] <=> phenylpyruvate [boundary] | several | - | - | -
Exchange of Tyramine | tyramine [extracellular] <=> tyramine [boundary] | several | - | - | -
2-Hydroxyphenylacetate | 2-hydroxyphenylacetate [extracellular] <=> 2-hydroxyphenylacetate [boundary] | several | - | - | -
Exchange of Lanosterol | lanosterol [extracellular] <=> lanosterol [boundary] | several | - | - | -
Exchange of 3-Methoxy-4-Hydroxymandelate | vanillylmandelate [extracellular] <=> vanillylmandelate [boundary] | several | - | - | -
Exchange of Glyoxylate | glyoxalate [extracellular] <=> glyoxalate [boundary] | several | - | - | -
Exchange of 2-Methylbutyrylglycine | 2-methylbutyrylglycine [extracellular] <=> 2-methylbutyrylglycine [boundary] | several | - | - | -
Exchange of 3-Methyl-Crotonyl-Glycine | 3-methylcrotonoylglycine [extracellular] <=> 3-methylcrotonoylglycine [boundary] | several | - | - | -
Exchange of Isovalerylglycine | isovalerylglycine [extracellular] <=> isovalerylglycine [boundary] | several | - | - | -
Exchange of N-Acetyl-Tyrosine | N-Acetyl-Tyrosine [extracellular] <=> N-Acetyl-Tyrosine [boundary] | several | - | - | -
Exchange of Succinylacetone | Succinylacetone [extracellular] <=> Succinylacetone [boundary] | several | - | - | -
Exchange of Vanil-Lactate | Vanil-Lactate [extracellular] <=> Vanil-Lactate [boundary] | several | - | - | -
Exchange of Acetyl-Vanilalanine | N-Acetylvanilalanine [extracellular] <=> N-Acetylvanilalanine [boundary] | several | - | - | -
Exchange of 2-Hydroxy-3-Methyl-Valerate | 2-Hydroxy-3-Methyl-Valerate [extracellular] <=> 2-Hydroxy-3-Methyl-Valerate [boundary] | several | - | - | -
Exchange of 2-Hydroxy-Isovalerate | 2-Hydroxy-Isovalerate [extracellular] <=> 2-Hydroxy-Isovalerate [boundary] | several | - | - | -